Escherichia_albertii_Metacyc (JunGeng/Microbiota-D3): putrescine biosynthesis IV
Organism: Escherichia albertii
3 reactions and 4 genes.

- L-arginine + H+ <-> agmatine + CO2 in the system. arginine decarboxylase;arginine decarboxylase, degradative;pyruvoyl-dependent arginine decarboxylase;arginine decarboxylase, biosynthetic (EC 4.1.1.19), encoded by WP_010341891.1 or WP_076737223.1.
- agmatine + H2O -> putrescine + urea in the system. agmatinase (EC 3.5.3.11), encoded by speB.
- L-ornithine + H+ -> CO2 + putrescine in the system. ornithine decarboxylase (EC 4.1.1.17), encoded by WP_044709783.1.